Valine, leucine, and isoleucine metabolism in Homo sapiens
Subsystem of blankName (saracardoso/Metabolic_Models), a genome-scale metabolic model of Homo sapiens. It holds 52 reactions and 48 genes.

1. MAR03747, EC 2.6.1.42
   AKG + valine → 3-methyl-2-oxobutyrate + glutamate  (cytosol)
   Genes: BCAT1
   KEGG R01214; MetaNetX MNXR96230 Closed in the default model.

2. Formation of 2-Hydroxy-Isovalerate (MAR11479), EC 1.1.1.27
   3-methyl-2-oxobutyrate + H+ + NADH ⇌ NAD+ + 2-Hydroxy-Isovalerate  (cytosol)
   Genes: (LDHB and LDHA) or LDHB or LDHA or UEVLD or LDHC or LDHAL6A or LDHAL6B
   Evidence: PMID 1429566

3. MAR03777, EC 2.6.1.42
   AKG + isoleucine → 2-oxo-3-methylvalerate + glutamate  (cytosol)
   Genes: BCAT1
   KEGG R01090; MetaNetX MNXR96228

4. Formation of 2-Hydroxy-3-Methyl-Valerate (MAR11476), EC 1.1.1.27
   2-oxo-3-methylvalerate + H+ + NADH → NAD+ + 2-Hydroxy-3-Methyl-Valerate  (cytosol)
   Genes: (LDHB and LDHA) or LDHB or LDHA or UEVLD or LDHC or LDHAL6A or LDHAL6B
   Evidence: PMID 1429566 Closed in the default model.

5. MAR04797, EC 1.2.1.3
   2-methyl-3-oxopropanoate + H2O + NAD+ → 2 H+ + methylmalonate + NADH  (cytosol)
   Genes: ALDH3A2 or ALDH2 or ALDH1B1 or ALDH9A1 or ALDH7A1
   Evidence: PMID 10947204, 10989432, 1527093, 16683190, 8120000, 8155713, 8634152, 9787093
   KEGG R03869; MetaNetX MNXR105358, MNXR95762 Closed in the default model.

6. MAR06923, EC 2.6.1.42, 2.6.1.6
   AKG + leucine → 4-methyl-2-oxopentanoate + glutamate  (cytosol)
   Genes: BCAT1
   KEGG R01090; MetaNetX MNXR96229

7. MAR06924, EC 1.13.11.-
   4-methyl-2-oxopentanoate + O2 → beta-hydroxy-beta-methylbutyrate + CO2  (cytosol)
   Genes: ALOXE3 or ALOX12B or IDO2
   Evidence: PMID 11027593, 11027593, 11027593, 11027593
   MetaNetX MNXR103504

8. MAR03769, EC 1.3.8.4
   3-methylcrotonyl-CoA + ubiquinol ⇌ isovaleryl-CoA + ubiquinone  (mitochondria)
   Genes: IVD
   Evidence: PMID 3597357, 9214289
   KEGG R04095; MetaNetX MNXR95318

9. MAR03773, EC 6.4.1.4
   3-methylcrotonyl-CoA + ATP + HCO3- → 3-methylglutaconyl-CoA + ADP + H+ + Pi  (mitochondria)
   Genes: MCCC1 and MCCC2
   Evidence: PMID 11401427
   KEGG R04138; MetaNetX MNXR101411

10. MAR03775, EC 4.2.1.18
   3-methylglutaconyl-CoA + H2O ⇌ HMG-CoA  (mitochondria)
   Genes: AUH
   Evidence: PMID 3071703
   KEGG R02085; MetaNetX MNXR101513, MNXR107307

11. Formation of 3-Methyl-Glutaconate (MAR11495)
   3-methylglutaconyl-CoA + H2O → CoA + H+ + 3-Methyl-Glutaconate  (mitochondria)
   Evidence: PMID 7603789 Closed in the default model.

12. MAR03790, EC 1.2.3.1
   2-methyl-3-oxopropanoate + H2O + O2 → H+ + H2O2 + methylmalonate  (cytosol)
   Genes: AOX1
   Evidence: PMID 11569919, 16143537
   KEGG R03871; MetaNetX MNXR105359, MNXR108490 Closed in the default model.

13. Glycine N-Acyltransferase, Phenylacetate (MAR09941), EC 2.3.1.13
   glycine + phenylacetyl-CoA → CoA + H+ + Phenylacetylglycine_phacgly  (cytosol) Closed in the default model.

14. Formation of 3-Hydroxy-3-Methyl-Glutarate (MAR11492)
   H2O + HMG-CoA → CoA + H+ + 3-Hydroxy-3-Methyl-Glutarate  (cytosol)
   Evidence: PMID 11755680, 20470824

15. Formation of 3-Methyl-Glutarate (MAR11499)
   H+ + NADPH + 3-Methyl-Glutaconate → NADP+ + 3-Methyl-Glutarate  (cytosol)
   Evidence: PMID 20882351, 21050883 Closed in the default model.

16. Formation of 3-Hydroxy-Isovalerate (MAR11525)
   H2O + 3-Hydroxyisovaleryl Coenzyme A → CoA + H+ + 3-Hydroxyisovaleric Acid  (mitochondria)
   Evidence: PMID 4684367, 7116632 Closed in the default model.

17. MAR03206, EC 2.3.1.16
   2-methylacetoacetyl-CoA + CoA → acetyl-CoA + propanoyl-CoA  (mitochondria)
   Genes: HADHA and HADHB and ACAA2
   Evidence: PMID 10064897, 1121274, 15043762, 2575092, 6378901, 7958339
   KEGG R00927; MetaNetX MNXR95195

18. Acetylation of Isoleucine (MAR10412)
   acetyl-CoA + isoleucine → CoA + H+ + Acetyl Isoleucine (Chemspider Id: 9964364)  (mitochondria)
   Evidence: PMID 24816252 Closed in the default model.

19. Acetylation of Leucine (MAR10416)
   acetyl-CoA + leucine → CoA + H+ + N-Acetylleucine  (mitochondria)
   Evidence: PMID 24816252 Closed in the default model.

20. MAR03208, EC 6.4.1.3
   ATP + HCO3- + propanoyl-CoA → ADP + H+ + methylmalonyl-CoA + Pi  (mitochondria)
   Genes: PCCB and PCCA
   Evidence: PMID 2740237, 6765947
   Rhea 43661, 43660; KEGG R01859; MetaNetX MNXR103100

21. MAR03213, EC 5.1.99.1
   methylmalonyl-CoA → (R)-methylmalonyl-CoA  (mitochondria)
   Genes: MCEE
   Evidence: PMID 11481338, 2862845, 3071715, 13934211, 11481338
   Rhea 20555, 20553; KEGG R02765; MetaNetX MNXR101657

22. MAR03215, EC 5.4.99.2
   (R)-methylmalonyl-CoA → succinyl-CoA  (mitochondria)
   Genes: MMUT
   Evidence: PMID 2453061, 6124211, 9285782
   Rhea 22889, 22888; KEGG R00833; MetaNetX MNXR101661

23. MAR08787, EC 4.1.1.9
   H+ + methylmalonyl-CoA → CO2 + propanoyl-CoA  (mitochondria)
   Genes: MLYCD
   KEGG R00923; MetaNetX MNXR101656

24. MAR03211, EC 1.3.8.7
   propanoyl-CoA + ubiquinone → acrylyl-CoA + ubiquinol  (mitochondria)
   Genes: ACADM
   Evidence: PMID 10502673, 3597357, 4062874
   KEGG R00924; MetaNetX MNXR103101

25. MAR03796, EC 6.2.1.1, 6.2.1.17
   AMP + H+ + propanoyl-CoA → CoA + propinol adenylate  (mitochondria)
   Genes: ACSS3 or ACSS2 or ACSS1
   Evidence: PMID 10843999, 1924964, 2009071, 2884217, 7341659
   KEGG R00926; MetaNetX MNXR105315, MNXR106754 Closed in the default model.

26. (S)-Methylmalonyl Coenzyme A Hydrolase (MAR02146), EC 3.1.2.17
   H2O + methylmalonyl-CoA ⇌ CoA + H+ + methylmalonate  (mitochondria)
   Evidence: PMID 3071714, 6885824
   MetaNetX MNXR105351

27. MAR03763, EC 3.1.2.17, 1.2.1.18
   CoA + H+ + methylmalonate → (R)-methylmalonyl-CoA + H2O  (mitochondria)
   Genes: ALDH6A1
   Evidence: PMID 3071714, 6885824
   KEGG R02764; MetaNetX MNXR105351 Closed in the default model.

28. MAR03744, EC 2.6.1.42
   AKG + valine → 3-methyl-2-oxobutyrate + glutamate  (mitochondria)
   Genes: BCAT2
   Evidence: PMID 12234469, 12504794, 8938168, 9681479, 974100
   KEGG R01214; MetaNetX MNXR96230

29. MAR03748, EC 1.2.1.25
   3-methyl-2-oxobutyrate + CoA + NAD+ → CO2 + isobutyryl-CoA + NADH  (mitochondria)
   Genes: BCKDHB and TMEM91 and BCKDHA
   KEGG R01210; MetaNetX MNXR102173, MNXR107999

30. MAR06417, EC 2.3.1.168
   CoA + S-(2-methylpropanoyl)-dihydrolipoamide ⇌ dihydrolipoamide + isobutyryl-CoA  (mitochondria)
   Genes: DBT
   Evidence: PMID 9665099, 2699399, 9665099, 2699399
   KEGG R02662; MetaNetX MNXR107649, MNXR97451

31. MAR03751, EC 1.3.8.1, 1.3.99.12
   isobutyryl-CoA + ubiquinone → methacrylyl-CoA + ubiquinol  (mitochondria)
   Genes: ACADS or ACADSB
   Evidence: PMID 12855692, 6401712, 6874697, 3597357
   KEGG R02660

32. MAR03753, EC 4.2.1.17
   H2O + methacrylyl-CoA → 3-hydroxyisobutyryl-CoA  (mitochondria)
   Genes: HADHA and EHHADH and ECHS1
   Evidence: PMID 10671535, 12467702
   KEGG R04224; MetaNetX MNXR97885

33. MAR03755, EC 3.1.2.4
   3-hydroxyisobutyryl-CoA + H2O → 3-hydroxyisobutyrate + CoA + H+  (mitochondria)
   Genes: HIBCH
   Evidence: PMID 11580916, 8188708
   KEGG R03352; MetaNetX MNXR108112

34. MAR03757, EC 1.1.1.31, 1.1.1.35
   3-hydroxyisobutyrate + NAD+ → 2-methyl-3-oxopropanoate + H+ + NADH  (mitochondria)
   Genes: HSD17B10 or HIBADH or HADH
   Evidence: PMID 10329704, 10989433, 16466957, 16794601, 6773478, 8313870, 8687463
   KEGG R02047; MetaNetX MNXR100634

35. MAR03761, EC 1.2.1.18
   2-methyl-3-oxopropanoate + CoA + NAD+ → (R)-methylmalonyl-CoA + H+ + NADH  (mitochondria)
   Genes: ALDH6A1
   Evidence: PMID 10989432, 2768248
   KEGG R03381; MetaNetX MNXR101668, MNXR108132 Closed in the default model.

36. MAR03795, EC 1.2.1.27
   2-methyl-3-oxopropanoate + CoA + NAD+ → CO2 + NADH + propanoyl-CoA  (mitochondria)
   Genes: ALDH6A1
   Evidence: PMID 10989432, 1527093, 2768248, 8120000
   KEGG R00922; MetaNetX MNXR101662 Closed in the default model.

37. MAR08088, EC 2.6.1.22
   2-methyl-3-oxopropanoate + glutamate ⇌ AKG + L-3-amino-isobutanoate  (mitochondria)
   Genes: ABAT
   KEGG R04188; MetaNetX MNXR108721, MNXR94851

38. MAR03778, EC 2.6.1.42
   AKG + isoleucine → 2-oxo-3-methylvalerate + glutamate  (mitochondria)
   Genes: BCAT2
   Evidence: PMID 12234469, 12504794, 8938168, 9681479, 974100
   KEGG R01090; MetaNetX MNXR96228, MNXR96229

39. MAR06419, EC 1.2.4.4
   2-oxo-3-methylvalerate + H+ + lipoamide → CO2 + S-(2-methylbutanoyl)-dihydrolipoamide  (mitochondria)
   Genes: BCKDHB and TMEM91 and BCKDHA
   Evidence: PMID 11839747, 12387880, 15576032
   KEGG R04225; MetaNetX MNXR108745, MNXR94911

40. MAR06420, EC 2.3.1.168
   CoA + S-(2-methylbutanoyl)-dihydrolipoamide → 2-methylbutyryl-CoA + dihydrolipoamide  (mitochondria)
   Genes: DBT
   Evidence: PMID 1943690
   KEGG R03174; MetaNetX MNXR108002, MNXR97450

41. MAR03783, EC 1.3.8.1, 1.3.99.12
   2-methylbutyryl-CoA + ubiquinone ⇌ tiglyl-CoA + ubiquinol  (mitochondria)
   Genes: ACADS or ACADSB
   Evidence: PMID 6401712
   KEGG R03172; MetaNetX MNXR108000

42. MAR03785, EC 4.2.1.17
   H2O + tiglyl-CoA → (S)-3-hydroxy-2-methylbutyryl-CoA  (mitochondria)
   Genes: HADHA and EHHADH and ECHS1
   Evidence: PMID 10671535, 12467702
   KEGG R04204; MetaNetX MNXR97894

43. MAR03823, EC 1.1.1.178, 1.1.1.35
   (S)-3-hydroxy-2-methylbutyryl-CoA + NAD+ ⇌ 2-methylacetoacetyl-CoA + H+ + NADH  (mitochondria)
   Genes: HSD17B10 or HADH
   Evidence: PMID 10329704, 7639524, 8687463
   KEGG R04203; MetaNetX MNXR100550

44. Formation of 2-Methyl-3-Hydroxy-Butyrate (MAR11482)
   (S)-3-hydroxy-2-methylbutyryl-CoA + H2O → CoA + H+ + 2-Methyl-3-Hydroxy-Butyrate  (mitochondria)
   Evidence: PMID 10755375, 1861461, 8487503 Closed in the default model.

45. MAR03780, EC 1.2.1.25
   2-oxo-3-methylvalerate + CoA + NAD+ → 2-methylbutyryl-CoA + CO2 + NADH  (mitochondria)
   Genes: BCKDHB and TMEM91 and BCKDHA
   KEGG R03171; MetaNetX MNXR102174, MNXR107999

46. MAR03792, EC 2.6.1.22, 2.6.1.40
   2-methyl-3-oxopropanoate + glutamate → AKG + D-3-amino-isobutanoate  (mitochondria)
   Genes: AGXT2 or ABAT
   Evidence: PMID 5773299
   KEGG R02048; MetaNetX MNXR105346 Closed in the default model.

47. MAR03765, EC 2.6.1.42, 2.6.1.6
   AKG + leucine → 4-methyl-2-oxopentanoate + glutamate  (mitochondria)
   Genes: BCAT2
   Evidence: PMID 12234469, 12504794, 8938168, 9681479, 974100
   KEGG R01090; MetaNetX MNXR96229

48. MAR06421, EC 1.2.4.4
   4-methyl-2-oxopentanoate + H+ + lipoamide → CO2 + S-(3-methylbutanoyl)-dihydrolipoamide  (mitochondria)
   Genes: BCKDHB and TMEM91 and BCKDHA
   Evidence: PMID 11839747, 12387880, 15576032
   KEGG R01702; MetaNetX MNXR107132, MNXR95029

49. MAR06422, EC 2.3.1.168
   CoA + S-(3-methylbutanoyl)-dihydrolipoamide → dihydrolipoamide + isovaleryl-CoA  (mitochondria)
   Genes: DBT
   Evidence: PMID 1943690
   KEGG R04097; MetaNetX MNXR108654, MNXR97452

50. MAR03767, EC 1.2.1.25
   4-methyl-2-oxopentanoate + CoA + NAD+ → CO2 + isovaleryl-CoA + NADH  (mitochondria)
   Genes: BCKDHB and TMEM91 and BCKDHA
   KEGG R01651; MetaNetX MNXR102172, MNXR107999

51. MAR03759, EC 1.2.1.3, 1.2.3.1
   2-methyl-3-oxopropanoate + H2O + NAD+ → 2 H+ + methylmalonate + NADH  (mitochondria)
   Genes: ALDH3A2 or ALDH2 or ALDH1B1 or AOX1 or ALDH9A1 or ALDH7A1
   Evidence: PMID 10947204, 10989432, 1527093, 16683190, 8120000, 8155713, 8634152, 9787093
   KEGG R03869; MetaNetX MNXR105358, MNXR95762 Closed in the default model.

52. MAR06416, EC 1.2.4.4
   3-methyl-2-oxobutyrate + H+ + lipoamide → CO2 + S-(2-methylpropanoyl)-dihydrolipoamide  (mitochondria)
   Genes: BCKDHB and TMEM91 and BCKDHA
   Evidence: PMID 11839747, 12387880, 15576032
   KEGG R01701; MetaNetX MNXR107131, MNXR94910

Genes: HADHA, HADHB, ACAA2, PCCB, PCCA, ACADM, MCEE, MMUT, BCAT1, BCAT2, HSD17B10, HIBADH, HADH, ALDH6A1, ALDH3A2, ALDH2, ALDH1B1, ALDH9A1, ALDH7A1, DBT, BCKDHB, TMEM91, BCKDHA, ALOXE3, ALOX12B, IDO2, ABAT, MLYCD, ACADS, ACADSB, EHHADH, ECHS1, HIBCH, AOX1, IVD, MCCC1, MCCC2, AUH, AGXT2, ACSS3, ACSS2, ACSS1, LDHB, LDHA, UEVLD, LDHC, LDHAL6A, LDHAL6B